One subsystem of SRR9219925.asm1 (Gibbons-Lab/2021_microbiome_course_data), a genome-scale metabolic model of an organism or community that the file does not name: 3 reactions and 2 genes.
The model file names no subsystems; reactions are grouped by the subsystem or pathway that their identifiers have in BiGG, VMH, KEGG or MetaCyc, so a group may be only a fragment of its pathway.

- 5-amino-1-(5-phospho-D-ribosyl)imidazole + 2 H+ -> 4-Amino-5-hydroxymethyl-2-methylpyrimidine + Glycolaldehyde + Phosphate in the cytosol. 4 amino 5 hydroxymethyl 2 methylpyrimidine synthetase, encoded by k141_854_3.
- H2O + Thiamin monophosphate -> Phosphate + Thiamin in the cytosol. Thiamin phosphatase (EC 3.1.3.2), no gene assigned.
- L-Cysteine + 1-deoxy-D-xylulose + Oxidized ferredoxin + L-Tyrosine -> 4-Hydroxy-benzyl alcohol + 4-Methyl-5-(2-hydroxyethyl)-thiazole + CO2 + Reduced ferredoxin + H2O + 2 H+ + Ammonium + Pyruvate in the cytosol. Thiazole synthesis from xylulose, encoded by k141_854_6.

Genes: k141_854_3, k141_854_6

Subsystem: Thiamine metabolism